Cardiolipin Biosynthesis CL(12:0/14:0/16:0/24:0) (PW006204)

Organism: Saccharomyces cerevisiae S288C
Source: YMDB

Proteins:
Probable 1-acyl-sn-glycerol-3-phosphate acyltransferase (SLC1, YDL052C, P33333); Glycerol-3-phosphate O-acyltransferase 1 (GPT1, YBL011W, P32784); Glycerol-3-phosphate O-acyltransferase 2 (GPT2, YKR067W, P36148); Lysophospholipid acyltransferase (ALE1, YOR175C, Q08548); CDP-diacylglycerol--glycerol-3-phosphate 3-phosphatidyltransferase (PGS1, YCL004W, P25578); Phosphatidate cytidylyltransferase (CDS1, YBR029C, P38221); Cardiolipin synthase (CRD1, YDL142C, Q07560); Lipase 5 (TGL5, YOR081C, Q12043); Lipase 4 (TGL4, YKR089C, P36165); Phosphatidylglycerophosphatase GEP4, mitochondrial (GEP4, YHR100C, P38812); Taz1p (N1NWI7); Cld1p (N1P9W4); Mitochondrial distribution and morphology protein 35 (MDM35, YKL053C-A, O60200); Mitochondrial distribution and morphology protein 10 (MDM10, YAL010C, P18409); Maintenance of mitochondrial morphology protein 1 (MMM1, YLL006W, P41800); Mitochondrial distribution and morphology protein 34 (MDM34, YGL219C, P53083); Phosphatidate cytidylyltransferase, mitochondrial (TAM41, YGR046W, P53230); Protein UPS1, mitochondrial (UPS1, YLR193C, Q05776); Lysophosphatidic acid:oleoyl-CoA acyltransferase 1 (LOA1, YPR139C, Q06508); Mitochondrial distribution and morphology protein 12 (MDM12, YOL009C, Q92328)

Metabolites:
Coenzyme A; Glycerol 3-phosphate; Pyrophosphate; LPA(16:0/0:0); Cytidine triphosphate; Palmityl-CoA; Dihydroxyacetone phosphate; Cytidine monophosphate; NADPH; NADP; hexadec-2-enoyl-CoA; palmitoyl-CoA; hydron; water; phosphate; PA(16:0/16:1(9Z)); CL(12:0/14:0/16:0/24:0); 1-MLCL(0:0/14:0/16:0/24:0); 2-MLCL(14:0/16:0/24:0/0:0); CDP-DG(12:0/14:0); CDP-DG(16:0/24:0); PA(12:0/14:0); PGP(16:0/16:0); PG(16:0/16:0); Glycerone phosphate

Reactions of these enzymes among the pathway's metabolites:
1. PA(12:0/14:0) + Hydrogen Ion + Cytidine triphosphate => Pyrophosphate + CDP-DG(12:0/14:0); enzyme: Phosphatidate cytidylyltransferase (CDS1), Phosphatidate cytidylyltransferase, mitochondrial (TAM41)
2. CDP-DG(12:0/14:0) + Glycerol 3-phosphate => PGP(16:0/16:0) + Hydrogen Ion + Cytidine monophosphate; enzyme: CDP-diacylglycerol--glycerol-3-phosphate 3-phosphatidyltransferase (PGS1)
3. PGP(16:0/16:0) + water => phosphate + PG(16:0/16:0); enzyme: Phosphatidylglycerophosphatase GEP4, mitochondrial (GEP4)
4. PG(16:0/16:0) + CDP-DG(16:0/24:0) => Cytidine monophosphate + Hydrogen Ion + CL(12:0/14:0/16:0/24:0); enzyme: Cardiolipin synthase (CRD1)
5. CL(12:0/14:0/16:0/24:0) => 1-MLCL(0:0/14:0/16:0/24:0); enzyme: Cld1p (N1P9W4)
6. 2-MLCL(14:0/16:0/24:0/0:0) => CL(12:0/14:0/16:0/24:0); enzyme: Taz1p (N1NWI7)